Pathway: Arabinogalactan biosynthesis - Mycobacterium - Mycobacterium canettii CIPT 140060008
KEGG pathway mcq00572
Organism: Mycobacterium canettii CIPT 140060008 (Prokaryotes > Bacteria > Actinomycetota > Mycobacterium)
Projected from a reference pathway through KEGG orthologs, so not all of it need apply to this organism.
Class: Metabolism > Glycan biosynthesis and metabolism

Galactofuranan biosynthesis, decaprenyl phosphate + UDP-GlcNAc (+ dTDP-Rha/UDP-Galf) => GL-5 (module M00888, complete in this genome)
Step 1: Decaprenol phosphate + UDP-N-acetyl-D-glucosamine => GlcNAc-pyrophosphoryldecaprenol. UDP-N-acetyl-D-glucosamine + Decaprenol phosphate <=> UMP + GlcNAc-pyrophosphoryldecaprenol (R12075, EC 2.7.8.35). Catalysed by UDP-GlcNAc:undecaprenyl-phosphate/decaprenyl-phosphate GlcNAc-1-phosphate transferase: rfe (BN44_11457).
Step 2: GlcNAc-pyrophosphoryldecaprenol + dTDP-L-rhamnose => Rhamnosyl-N-acetyl-glucosaminyl-decaprenyl diphosphate. dTDP-L-rhamnose + GlcNAc-pyrophosphoryldecaprenol <=> dTDP + Rhamnosyl-N-acetyl-glucosaminyl-decaprenyl diphosphate (R12077, EC 2.4.1.289). Catalysed by N-acetylglucosaminyl-diphospho-decaprenol L-rhamnosyltransferase: BN44_70052.
Step 3: Rhamnosyl-N-acetyl-glucosaminyl-decaprenyl diphosphate + UDP-alpha-D-galactofuranose => Glycolipid 3. UDP-alpha-D-galactofuranose + Rhamnosyl-N-acetyl-glucosaminyl-decaprenyl diphosphate <=> UDP + Glycolipid 3 (R12078, EC 2.4.1.287). Catalysed by rhamnopyranosyl-N-acetylglucosaminyl-diphospho-decaprenol beta-1,3/1,4-galactofuranosyltransferase: glfT (BN44_120190).
Step 4: Glycolipid 3 => Glycolipid 4. UDP-alpha-D-galactofuranose + Glycolipid 3 <=> UDP + Glycolipid 4 (R12079, EC 2.4.1.287). Catalysed by rhamnopyranosyl-N-acetylglucosaminyl-diphospho-decaprenol beta-1,3/1,4-galactofuranosyltransferase: glfT.
Step 5: Glycolipid 4 => Glycolipid 5. UDP-alpha-D-galactofuranose + Glycolipid 4 <=> UDP + Glycolipid 5 (R12080, EC 2.4.1.288). Catalysed by galactofuranosylgalactofuranosylrhamnosyl-N-acetylglucosaminyl-diphospho-decaprenol beta-1,5/1,6-galactofuranosyltransferase: glfT (BN44_120215).

Further reactions
AGP + Trehalose monomycolate => mAGP. Trehalose monomycolate + AGP <=> alpha,alpha-Trehalose + mAGP (R13278, EC 2.3.1.-). Catalysed by diacylglycerol O-acyltransferase / trehalose O-mycolyltransferase / mycolyltransferase Ag85: fbpC (BN44_10156), fbpA (BN44_120211), fbpB (BN44_40149).

Other genes on the map
BN44_120200: Conserved membrane protein of unknown function [K13686; EC 2.4.2.46]
BN44_120212: Conserved membrane protein of unknown function [K13687; EC 2.4.2.-]
BN44_60124: Putative arabinofuranosyltransferase AftC [K16647; EC 2.4.2.47]
embA (BN44_120202): Integral membrane indolylacetylinositol arabinosyltransferase EmbA (arabinosylindolylacetylinositol synthase) [K11385; EC 2.4.2.-]
embB (BN44_120203): Integral membrane indolylacetylinositol arabinosyltransferase EmbB (arabinosylindolylacetylinositol synthase) [K11386; EC 2.4.2.-]
BN44_10271: Conserved membrane protein of unknown function [K16648; EC 2.4.2.-]
BN44_70054: Conserved protein of unknown function, (CpsA-related protein) [K27775]
BN44_120186: Conserved membrane protein of unknown function, alanine and leucine rich transmembrane protein [K22902]

Modules complete in this genome
Galactofuranan biosynthesis, decaprenyl phosphate + UDP-GlcNAc (+ dTDP-Rha/UDP-Galf) => GL-5 (M00888)
